2702.172 (emmamglass/Gardnerella_Pangenome): Methane metabolism
Organism: Gardnerella vaginalis
3 reactions and 3 genes.
The model file names no subsystems; reactions are grouped by the subsystem or pathway that their identifiers have in BiGG, VMH, KEGG or MetaCyc, so a group may be only a fragment of its pathway.
Identifiers like cthm:CFE_0172 are KEGG genes, often of other species, which seem to stand in for this genome's matching genes.

reaction | equation | compartment | EC | gene rule | PMID
rxn33380_c: carbon-monoxide,water:ferredoxin oxidoreductase | Reducedferredoxin + CO2 + 3 H+ <-> CO + Oxidizedferredoxin + H2O | cytosol | 1.2.7.4 | cthm:CFE_0172 | -
rxn03644_c: D-Arabino-Hex-3-Ulose-6-Phosphate Isomerase | D-arabino-6-Phospho-hex-3-ulose <-> D-fructose-6-phosphate | cytosol | 5.3.1.27 | gvg:HMPREF0421_21239 | -
rxn31335_c: Fructose-Bisphosphate Aldolase, Putative | Glycerone-phosphate + Glyceraldehyde3-phosphate <-> D-fructose-1,6-bisphosphate | cytosol | 4.1.2.13 | gvh:HMPREF9231_1338 | -

Genes: cthm:CFE_0172, gvg:HMPREF0421_21239, gvh:HMPREF9231_1338